HOT1A3_ProkkaAnnotation_nogap_model_SEED_model (wosnat/HOT1A3-model): Pentose and glucuronate interconversions
Organism: an organism or community that the file does not name
10 reactions and 7 genes.
The model file names no subsystems; reactions are grouped by the subsystem or pathway that their identifiers have in BiGG, VMH, KEGG or MetaCyc, so a group may be only a fragment of its pathway.

reaction | equation | compartment | EC | gene rule | PMID
rxn03043_c0: 5-Dehydro-4-deoxy-D-glucuronate ketol-isomerase | 5-Dehydro-4-deoxy-D-glucuronate <-> 2,5-Diketo-3-deoxy-D-gluconate | cytosol_0 | 5.3.1.17 | ACZ81_RS11850 | -
rxn01124_c0: 2-Dehydro-3-deoxy-D-gluconate:NAD+ 5-oxidoreductase | NAD + 2-keto-3-deoxygluconate <-> NADH + H+ + 2,5-Diketo-3-deoxy-D-gluconate | cytosol_0 | 1.1.1.125, 1.1.1.127 | ACZ81_RS11845 | -
rxn00213_c0: UTP:alpha-D-glucose-1-phosphate uridylyltransferase | UTP + Glucose-1-phosphate -> PPi + UDP-glucose | cytosol_0 | 2.7.7.9 | ACZ81_RS04730 | -
rxn00211_c0: UDP glucose NAD plus 6 oxidoreductase | H2O + 2 NAD + UDP-glucose <-> 2 NADH + 3 H+ + UDPglucuronate | cytosol_0 | 1.1.1.22 | ACZ81_RS17035 | -
rxn01457_c0: D Galacturonate aldose ketose isomerase | D-Galacturonate <-> D-Tagaturonate | cytosol_0 | 5.3.1.12 | ACZ81_RS11880 | -
rxn15293_c0: D-Galacturonate aldose-ketose-isomerase | galacturonate <-> D-Tagaturonate | cytosol_0 | 5.3.1.12 | ACZ81_RS11880 | -
rxn02321_c0: L-ribulose-5-phosphate 3-epimerase | L-ribulose-5-phosphate <-> L-Xylulose 5-phosphate | cytosol_0 | 5.-.-.-, 5.1.3.1, 5.1.3.22 | ACZ81_RS01925 | -
rxn01122_c0: D altronate hydro lyase 2 dehydro 3 deoxy D gluconate forming | D-Altronate -> H2O + 2-keto-3-deoxygluconate | cytosol_0 | 4.2.1.7 | ACZ81_RS11875 | -
rxn01080_c0: D glucuronate aldose ketose isomerase | Glucuronate <-> D-Fructuronate | cytosol_0 | 5.3.1.12 | ACZ81_RS11880 | -
rxn15213_c0: D-glucuronate aldose-ketose-isomerase | beta-D-Glucuronic acid <-> D-Fructuronate | cytosol_0 | 5.3.1.12 | ACZ81_RS11880 | -